One subsystem of EMBL GEMs Rhodopseudomonas palustris HaA2, a genome-scale metabolic model of Rhodopseudomonas palustris HaA2: 8 reactions and 7 genes.
The model file names no subsystems; reactions are grouped by the subsystem or pathway that their identifiers have in BiGG, VMH, KEGG or MetaCyc, so a group may be only a fragment of its pathway.

1. 4 hydroxyphenylacetate 3 monooxygenase FADH2, EC 1.14.14.9
   FADH2 + O2 + 4-Hydroxyphenylacetate -> FAD + H2O + 3-4-Dihydroxyphenylacetate  (cytosol)
   Genes: WP_041798091.1

2. 3 4 dihydroxyphenylacetate 2 3 dioxygenase, EC 1.13.11.15
   O2 + 3-4-Dihydroxyphenylacetate -> H+ + 2-Hydroxy-5-carboxymethylmuconate-Semialdehyde  (cytosol)
   Genes: WP_011442745.1

3. 4 carboxy 2 hydroxymuconate 6 semialdehyde dehydrogenase, EC 1.2.1.60
   H2O + NAD+ + 2-Hydroxy-5-carboxymethylmuconate-Semialdehyde -> 2 H+ + NADH + 5-Carboxymethyl-2-hydroxymuconate  (cytosol)
   Genes: WP_011440602.1

4. 5 carboxymethyl 2 hydroxymuconate delta isomerase, EC 5.3.3.10
   5-Carboxymethyl-2-hydroxymuconate -> 5-Carboxy-2-oxohept-3-enedioate  (cytosol)
   Genes: WP_011440603.1

5. 5 carboxy 2 oxohept 3 enedioate decarboxylation
   H+ + 5-Carboxy-2-oxohept-3-enedioate -> CO2 + 2-Hydroxyhepta-2-4-dienedioate  (cytosol)
   Genes: WP_011443109.1

6. 2hh24dd hydratase
   H2O + 2-Hydroxyhepta-2-4-dienedioate -> 4-Hydroxy-2-ketopimelate  (cytosol)
   Genes: WP_011440604.1

7. 4h2kpi Lyase, EC 4.1.2.52
   4-Hydroxy-2-ketopimelate -> Pyruvate + Succinic semialdehyde  (cytosol)
   Genes: WP_011440607.1

8. 4 hydroxyphenylacetate 3 monooxygenase nadh, EC 1.14.14.9
   H+ + NADH + O2 + 4-Hydroxyphenylacetate -> H2O + NAD+ + 3-4-Dihydroxyphenylacetate  (cytosol)
   Genes: WP_041798091.1

Genes: WP_011440604.1, WP_011440607.1, WP_041798091.1, WP_011440602.1, WP_011440603.1, WP_011442745.1, WP_011443109.1

Subsystem: 4 hydroxyphenylacetate catabolism